Saccharomyces cerevisiae-M-839.6428285154682 (SandraCastilloPriego/CarveFungi): Tryptophan metabolism
Organism: Saccharomyces cerevisiae
10 reactions and 6 genes.
The model file names no subsystems; reactions are grouped by the subsystem or pathway that their identifiers have in BiGG, VMH, KEGG or MetaCyc, so a group may be only a fragment of its pathway.

- dioxygen + L-tryptophan zwitterion -> N-formyl-L-kynurenine zwitterion in the cytosol. L-tryptophan:oxygen 2.3-oxidoreductase (decyclizing) (1.13.11.11|1.13.11.52), encoded by NP_012612.3. KEGG R00678.
- N-formyl-L-kynurenine zwitterion + H2O -> L-kynurenine + formate + H+ in the cytosol. N-Formyl-L-kynurenine amidohydrolase (3.5.1.9), encoded by NP_010716.3. KEGG R01959.
- L-kynurenine + 2-oxoglutarate -> 4-(2-aminophenyl)-2,4-dioxobutanoate + L-glutamate in the cytosol. L-Kynurenine:2-oxoglutarate aminotransferase (2.6.1.7), no gene assigned. KEGG R01956.
- L-kynurenine + H2O -> L-alanine zwitterion + anthranilate + H+ in the cytosol. L-Kynurenine hydrolase (3.7.1.3), encoded by NP_013332.1. KEGG R00987.
- L-kynurenine + H+ + NADPH(4-) + dioxygen -> H2O + 3-hydroxy-L-kynurenine + NADP(3-) in the mitochondrion. L-Kynurenine.NADPH:oxygen oxidoreductase (3-hydroxylating) (1.14.13.9), encoded by NP_009454.1. KEGG R01960.
- 2-oxoglutarate + L-tryptophan zwitterion -> L-glutamate + 3-(indol-3-yl)pyruvate in the cytosol. L-Tryptophan:2-oxoglutarate aminotransferase (2.6.1.27), encoded by NP_011313.1. KEGG R00684.
- 2-oxoglutarate + 3-hydroxy-L-kynurenine -> 4-(2-amino-3-hydroxyphenyl)-2,4-dioxobutanoate + L-glutamate in the cytosol. 3-Hydroxy-L-kynurenine:2-oxoglutarate aminotransferase (2.6.1.7), no gene assigned. KEGG R04171.
- H2O + 3-hydroxy-L-kynurenine -> 3-hydroxyanthranilate + L-alanine zwitterion + H+ in the cytosol. 3-Hydroxy-L-kynurenine hydrolase (3.7.1.3), encoded by NP_013332.1. KEGG R02668.
- 3-hydroxyanthranilate + dioxygen -> aminocarboxymuconate semialdehyde + H+ in the cytosol. 3-Hydroxyanthranilate:oxygen 3.4-oxidoreductase (decyclizing) (1.13.11.6), encoded by NP_012559.1. KEGG R02665.
- aminocarboxymuconate semialdehyde -> H2O + quinolinate(2-) in the cytosol. aminocarboxymuconate semialdehyde conversion, no gene assigned. KEGG R04293.

Genes: NP_012612.3, NP_012559.1, NP_009454.1, NP_011313.1, NP_010716.3, NP_013332.1